One subsystem of SRR9206474.asm1 (Gibbons-Lab/2021_microbiome_course_data), a genome-scale metabolic model of an organism or community that the file does not name: 10 reactions and 16 genes.
The model file names no subsystems; reactions are grouped by the subsystem or pathway that their identifiers have in BiGG, VMH, KEGG or MetaCyc, so a group may be only a fragment of its pathway.

1. Alanine racemase, EC 5.1.1.1
   L-Alanine ⇌ D-Alanine  (cytosol)
   Genes: k141_1402_1 or k141_1983_22 or k141_580_50

2. L-alanine transaminase, EC 2.6.1.2
   2-Oxoglutarate + L-Alanine ⇌ L-Glutamate + Pyruvate  (cytosol)
   Genes: k141_1100_29 or k141_1175_13 or k141_1501_52 or k141_1523_16

3. Aspartate transaminase, EC 2.6.1.1
   2-Oxoglutarate + L-Aspartate ⇌ L-Glutamate + Oxaloacetate  (cytosol)
   Genes: k141_1100_29 or k141_1175_13 or k141_1501_52 or k141_1523_16 or k141_1548_59

4. E L-alanine-alpha-keto acid aminotransferase, EC 2.6.1.12
   L-Alanine + Oxaloacetate ⇌ L-Aspartate + Pyruvate  (cytosol)
   Genes: k141_606_99

5. Asparagine synthase (glutamine-hydrolysing), EC 6.3.5.4
   L-Aspartate + ATP + L-Glutamine + H2O → AMP + L-Asparagine + L-Glutamate + H+ + Diphosphate  (cytosol)
   Genes: k141_1614_30 or k141_3174_43

6. L-asparaginase, EC 3.5.1.1, 3.5.1.38, 3.5.5.4
   L-Asparagine + H2O → L-Aspartate + Ammonium  (cytosol)
   Genes: k141_1614_30 or k141_1864_38 or k141_3174_65

7. Asparagine synthetase, EC 6.3.1.1, 6.3.5.4
   L-Aspartate + ATP + Ammonium → AMP + L-Asparagine + H+ + Diphosphate  (cytosol)
   Genes: k141_1864_38 or k141_3174_43 or k141_636_184

8. L-aspartate oxidase, EC 1.4.3.16, 1.4.3.2
   L-Aspartate + H2O + O2 → Hydrogen peroxide + Ammonium + Oxaloacetate  (cytosol)
   Genes: k141_1739_27

9. L-aspartase, EC 4.3.1.1
   L-Aspartate → Fumarate + Ammonium  (cytosol)
   Genes: k141_1864_36

10. L-asparaginase, EC 3.5.1.1, 3.5.1.38, 3.5.5.4
   L-Asparagine + H2O → L-Aspartate + Ammonium  (periplasm)
   Genes: k141_1864_38 or k141_3174_65

Subsystem: Alanine and Aspartate Metabolism